AGORA2 Lactobacillus delbrueckii subsp bulgaricus 2038: Nucleotide interconversion
Organism: Lactobacillus delbrueckii subsp bulgaricus 2038
55 reactions and 47 genes.
Reactions are grouped by the subsystem they have in other AGORA2 strains.

1. 2,3-Cyclic UMP 3-nucleotidohydrolase, EC 3.1.4.16
   2,3-cyclic UMP(1-) + H2O => 3-UMP(2-) + H+  (cytoplasm)
   Genes: LBU_RS03560

2. 2,3-Cyclic CMP 3-nucleotidohydrolase, EC 3.1.4.16
   2,3-Cyclic CMP + H2O => 3-cmp + H+  (cytoplasm)
   Genes: LBU_RS03560

3. 2,3-Cyclic AMP 3-nucleotidohydrolase, EC 3.1.4.16
   2,3-Cyclic AMP + H2O => 3-AMP(2-) + H+  (cytoplasm)
   Genes: LBU_RS03560

4. 2,3-Cyclic GMP 3-nucleotidohydrolase, EC 3.1.4.16
   2,3-Cyclic GMP + H2O => 3-GMP + H+  (cytoplasm)
   Genes: LBU_RS03560

5. adenine deaminase, EC 3.5.4.2
   Adenine + H2O + H+ => Hypoxanthine + Ammonium  (cytoplasm)
   Genes: WP_014564907.1 or LBU_RS04805

6. Adenylate Kinase, EC 2.7.4.3
   AMP + ATP <=> 2 ADP  (cytoplasm)
   Genes: 353496.3.378_17.peg

7. adenylate kinase (dTTP)
   AMP + dTTP <=> ADP + dTDP  (cytoplasm)
   Genes: 353496.3.378_17.peg

8. adenylate kinase (Inorganic triphosphate), EC 2.7.4.3
   AMP + triphosphate(5-) <=> ADP + Diphosphate  (cytoplasm)
   Genes: WP_002878179.1 or LBU_RS01730

9. Adentylate Kinase (GTP), EC 2.7.4.10, 2.7.4.4
   AMP + GTP <=> ADP + GDP  (cytoplasm)
   Genes: 353496.3.378_17.peg

10. Adenylate Cyclase, EC 4.6.1.1
   ATP => 3,5-cyclic AMP(1-) + Diphosphate  (cytoplasm)
   Genes: LBU_RS02465 or WP_003614090.1 or LBU_RS02465 or WP_003614090.1

11. ADPribose Diphosphatase, EC 3.6.1.13
   ADPribose + H2O => AMP + 2 H+ + alpha-D-Ribose 5-phosphate  (cytoplasm)
   Genes: WP_002879120.1 or LBU_RS07680 or LBU_RS03250 or LBU_RS01805

12. Adenylosuccinate Synthase, EC 6.3.4.4
   L-aspartate + GTP + IMP => N6-(1,2-Dicarboxyethyl)-AMP + GDP + 2 H+ + phosphate  (cytoplasm)
   Genes: 353496.3.257.peg

13. 3, 5-Bisphosphate Nucleotidase, EC 3.1.3.7, 3.1.3.97
   H2O + adenosine 3,5-bismonophosphate(4-) => AMP + phosphate  (cytoplasm)

14. CTP Synthase (NH3), EC 6.3.4.2
   ATP + Ammonium + UTP => ADP + CTP + 2 H+ + phosphate  (cytoplasm)
   Genes: LBU_RS01440

15. adenylate kinase (CTP)
   AMP + CTP <=> ADP + CDP  (cytoplasm)
   Genes: 353496.3.378_17.peg

16. Cytidylate Kinase (CMP), EC 2.7.4.14, 2.7.4.25
   ATP + CMP <=> ADP + CDP  (cytoplasm)
   Genes: LBU_RS03675 or WP_003619838.1

17. ribonucleoside-triphosphate reductase (CTP), EC 1.17.4.2
   CTP + Reduced thioredoxin => dCTP + H2O + Oxidized thioredoxin  (cytoplasm)
   Genes: LBU_RS00840

18. adenylate kinase (dCTP)
   AMP + dCTP <=> ADP + dCDP  (cytoplasm)
   Genes: 353496.3.378_17.peg

19. Cytidylate Kinase (dCMP), EC 2.7.4.13, 2.7.4.14, 2.7.4.25
   ATP + dCMP <=> ADP + dCDP  (cytoplasm)
   Genes: WP_003619838.1 or LBU_RS03675

20. ATPcytidine 5-Phosphotransferase, EC 2.7.1.213, 2.7.1.48
   ATP + Cytidine => ADP + CMP + H+  (cytoplasm)
   Genes: LBU_RS02160 or LBU_RS02165 or WP_014564665.1 or WP_003618754.1

21. cytidine kinase (GTP), EC 2.7.1.213, 2.7.1.48
   Cytidine + GTP => CMP + GDP + H+  (cytoplasm)
   Genes: LBU_RS02165 or LBU_RS02160 or WP_003618754.1 or WP_014564665.1

22. ITPcytidine 5-phosphotransferase, EC 2.7.4.14
   Cytidine + ITP(3-) => CMP + H+ + IDP(3-)  (cytoplasm)
   Genes: WP_003619838.1 or LBU_RS03675

23. UTPcytidine 5-phosphotransferase, EC 2.7.1.48
   Cytidine + UTP => CMP + H+ + UDP  (cytoplasm)
   Genes: LBU_RS02160 or LBU_RS02165 or WP_014564665.1 or WP_003618754.1

24. Deoxyuridine Kinase (ATP:Deoxyuridine), EC 2.7.1.145, 2.7.1.21
   ATP + Deoxyuridine => ADP + dUMP + H+  (cytoplasm)
   Genes: WP_014564754.1 or LBU_RS02995

25. Thymidylate Synthase, EC 2.1.1.45
   dUMP + 5,10-Methylenetetrahydrofolate => 7,8-Dihydrofolate + dTMP  (cytoplasm)
   Genes: 353496.3.737_20.peg

26. DTMP Kinase, EC 2.7.4.12, 2.7.4.13, 2.7.4.9
   ATP + dTMP => ADP + dTDP  (cytoplasm)
   Genes: LBU_RS07425 or WP_003621971.1

27. ATP:dUMP Phosphotransferase, EC 3.2.1.18
   ATP + dUMP <=> ADP + dUDP  (cytoplasm)
   Genes: LBU_RS08765 or WP_014565358.1 or LBU_RS06455 or WP_003618467.1

28. adenylate kinase (dUTP)
   AMP + dUTP <=> ADP + dUDP  (cytoplasm)
   Genes: 353496.3.378_17.peg

29. IMP Dehydrogenase, EC 1.1.1.205
   H2O + IMP + NAD+ => H+ + NADH + Xanthosine 5-phosphate  (cytoplasm)
   Genes: 353496.3.264_19.peg

30. GMP Synthase, EC 6.3.5.2
   ATP + L-glutamine + H2O + Xanthosine 5-phosphate => AMP + L-glutamate + GMP + 2 H+ + Diphosphate  (cytoplasm)
   Genes: 353496.3.258_17.peg or 353496.3.263_17.peg

31. Guanylate Kinase (GMP:ATP), EC 2.7.4.8
   ATP + GMP <=> ADP + GDP  (cytoplasm)
   Genes: WP_014565358.1 or LBU_RS06455 or LBU_RS08765 or WP_003618467.1 or WP_003618467.1 or WP_014565358.1 or LBU_RS06455 or LBU_RS08765

32. guanylate kinase (GMPdATP), EC 2.7.4.8
   dATP + GMP <=> dADP + GDP  (cytoplasm)
   Genes: LBU_RS06455 or WP_014565358.1 or LBU_RS08765 or WP_003618467.1

33. adenylate kinase (dATP)
   AMP + dATP <=> ADP + dADP  (cytoplasm)
   Genes: 353496.3.378_17.peg

34. ATP:AMP Phosphotransferase Ec:2.7.4.11
   ATP + dAMP(2-) <=> ADP + dADP  (cytoplasm)
   Genes: WP_002878179.1 or LBU_RS01730

35. 5-Nucleotidase (GMP), EC 3.1.3.5
   GMP + H2O => Guanosine + phosphate  (cytoplasm)
   Genes: LBU_RS06270

36. Guanosine ribohydrolase, EC 3.2.2.1
   Guanosine + H2O => Guanine + D-ribose  (cytoplasm)
   Genes: LBU_RS03530 or LBU_RS02245

37. 5-Nucleotidase (XMP), EC 3.1.3.5
   H2O + Xanthosine 5-phosphate => phosphate + xanthosine  (cytoplasm)
   Genes: LBU_RS06270

38. Xanthosine hydrolase, EC 3.2.2.8
   H2O + xanthosine => D-ribose + Xanthine  (cytoplasm)
   Genes: LBU_RS02245 or LBU_RS03530

39. Inosine hydrolase, EC 3.2.2.8
   H2O + Inosine => Hypoxanthine + D-ribose  (cytoplasm)
   Genes: LBU_RS02245 or LBU_RS03530 or WP_003618157.1

40. ATP:nucleoside-phosphate phosphotransferase
   ATP + Nucleoside phosphate <=> ADP + Nucleoside diphosphate  (cytoplasm)
   Genes: WP_003618467.1 or WP_014565358.1 or LBU_RS08765 or LBU_RS06455

41. 5-Nucleotidase (AMP), EC 3.1.3.5
   AMP + H2O => Adenosine + phosphate  (cytoplasm)
   Genes: LBU_RS06270

42. Adenosine Kinase, EC 2.7.1.20, 2.7.1.74
   Adenosine + ATP => ADP + AMP + H+  (cytoplasm)
   Genes: LBU_RS06900 or WP_003618160.1

43. ribonucleoside-triphosphate reductase (ATP), EC 1.17.4.2
   ATP + Reduced thioredoxin => dATP + H2O + Oxidized thioredoxin  (cytoplasm)
   Genes: LBU_RS00840

44. ribonucleoside-triphosphate reductase (GTP), EC 1.17.4.2
   GTP + Reduced thioredoxin => dGTP + H2O + Oxidized thioredoxin  (cytoplasm)
   Genes: LBU_RS00840

45. adenylate kinase (dGTP)
   AMP + dGTP <=> ADP + dGDP  (cytoplasm)
   Genes: 353496.3.378_17.peg

46. Deoxyguanylate Kinase (dGMP:ATP), EC 2.7.4.12, 2.7.4.13, 2.7.4.8
   ATP + dGMP <=> ADP + dGDP  (cytoplasm)
   Genes: WP_003618467.1 or LBU_RS06455 or WP_014565358.1 or LBU_RS08765 or WP_014565358.1 or LBU_RS08765 or LBU_RS06455 or WP_003618467.1

47. ribonucleoside-triphosphate reductase (UTP), EC 1.17.4.2
   Reduced thioredoxin + UTP => dUTP + H2O + Oxidized thioredoxin  (cytoplasm)
   Genes: LBU_RS00840

48. Thymidine Kinase (ATP:Thymidine), EC 2.7.1.145, 2.7.1.21
   ATP + Thymidine => ADP + dTMP + H+  (cytoplasm)
   Genes: WP_014564754.1 or LBU_RS02995

49. UMP Kinase, EC 2.7.4.14, 2.7.4.22, 2.7.4.4
   ATP + UMP <=> ADP + UDP  (cytoplasm)
   Genes: LBU_RS01730 or WP_002878179.1 or WP_003618467.1 or WP_014565358.1 or LBU_RS08765 or LBU_RS06455

50. Uridine triphosphate:AMP phosphotransferase, EC 2.7.4.10
   AMP + UTP <=> ADP + UDP  (cytoplasm)
   Genes: 353496.3.378_17.peg

51. Deoxyadenosine Deaminase, EC 3.5.4.4
   2-deoxyadenosine + H2O + H+ => Deoxyinosine + Ammonium  (cytoplasm)
   Genes: WP_014564905.1 or LBU_RS06690 or LBU_RS04795 or WP_003621744.1

52. Deoxyadenosine Kinase, EC 2.7.1.145, 2.7.1.74, 2.7.1.76
   ATP + 2-deoxyadenosine => ADP + dAMP(2-) + H+  (cytoplasm)
   Genes: (WP_014565433.1 or LBU_RS09565 or WP_003621677.1 or LBU_RS09560) and (LBU_RS09565 or LBU_RS09560)

53. 5-Nucleotidase (dAMP), EC 3.1.3.5, 3.1.3.89
   dAMP(2-) + H2O => 2-deoxyadenosine + phosphate  (cytoplasm)
   Genes: LBU_RS06270

54. 5-Nucleotidase (dGMP), EC 3.1.3.5, 3.1.3.89
   dGMP + H2O => Deoxyguanosine + phosphate  (cytoplasm)
   Genes: LBU_RS06270

55. ATP:Deoxyguanosine 5-Phosphotransferase, EC 2.7.1.113
   ATP + Deoxyguanosine => ADP + dGMP + H+  (cytoplasm)
   Genes: ((WP_014565433.1 or LBU_RS09560 or LBU_RS09565 or WP_003621677.1) and (LBU_RS09565 or LBU_RS09560)) or LBU_RS09565 or LBU_RS09560

Genes: LBU_RS03560, WP_014564907.1, LBU_RS04805, 353496.3.378_17.peg, WP_002878179.1, LBU_RS01730, LBU_RS02465, WP_003614090.1, LBU_RS06900, WP_003618160.1, WP_002879120.1, LBU_RS07680, LBU_RS03250, LBU_RS01805, 353496.3.257.peg, LBU_RS01440, LBU_RS02160, LBU_RS02165, WP_014564665.1, WP_003618754.1, WP_003619838.1, LBU_RS03675, WP_014564905.1, LBU_RS06690, LBU_RS04795, WP_003621744.1, WP_014565433.1, LBU_RS09565, WP_003621677.1, LBU_RS09560, WP_003618467.1, LBU_RS06455, WP_014565358.1, LBU_RS08765, LBU_RS07425, WP_003621971.1, WP_014564754.1, LBU_RS02995, 353496.3.258_17.peg, 353496.3.263_17.peg, LBU_RS03530, LBU_RS02245, 353496.3.264_19.peg, WP_003618157.1, LBU_RS06270, LBU_RS00840, 353496.3.737_20.peg